Cardiolipin Biosynthesis CL(i-16:0/i-16:0/i-17:0/i-17:0) (PW546544)

Organism: Mus musculus
Category: Metabolic
Propagated by homology from PW467580

Summary:
Cardiolipin (CL) is an important component of the inner mitochondrial membrane where it constitutes about 20% of the total lipid composition. It is essential for the optimal function of numerous enzymes that are involved in mitochondrial energy metabolism (Wikipedia). Cardiolipin biosynthesis occurs mainly in the mitochondria, but there also exists an alternative synthesis route for CDP-diacylglycerol that takes place in the endoplasmic reticulum. This second route may supplement this pathway. All membrane-localized enzymes are coloured dark green in the image. First, dihydroxyacetone phosphate (or glycerone phosphate) from glycolysis is used by the cytosolic enzyme glycerol-3-phosphate dehydrogenase [NAD(+)] to synthesize sn-glycerol 3-phosphate. Second, the mitochondrial outer membrane enzyme glycerol-3-phosphate acyltransferase esterifies an acyl-group to the sn-1 position of sn-glycerol 3-phosphate to form 1-acyl-sn-glycerol 3-phosphate (lysophosphatidic acid or LPA). Third, the enzyme 1-acyl-sn-glycerol-3-phosphate acyltransferase converts LPA into phosphatidic acid (PA or 1,2-diacyl-sn-glycerol 3-phosphate) by esterifying an acyl-group to the sn-2 position of the glycerol backbone. PA is then transferred to the inner mitochondrial membrane to continue cardiolipin synthesis. Fourth, magnesium-dependent phosphatidate cytidylyltransferase catalyzes the conversion of PA into CDP-diacylglycerol. Fifth, CDP-diacylglycerol--glycerol-3-phosphate 3-phosphatidyltransferase synthesizes phosphatidylglycerophosphate (PGP). Sixth, phosphatidylglycerophosphatase and protein-tyrosine phosphatase dephosphorylates PGP to form phosphatidylglycerol (PG). Last, cardiolipin synthase catalyzes the synthesis of cardiolipin by transferring a phosphatidyl group from a second CDP-diacylglycerol to PG. It requires a divalent metal cation cofactor.

Reactions among these elements:
1. Dihydroxyacetone phosphate + NADH => Glycerol 3-phosphate + NAD; catalyst: Glycerol-3-phosphate dehydrogenase [NAD(+)], cytoplasmic (Gpd1)

Proteins:
Glycerol-3-phosphate dehydrogenase [NAD(+)], cytoplasmic (Gpd1, P13707); Glycerol-3-phosphate dehydrogenase [NAD(+)], cytoplasmic (Gpd1, Q5DTS5); 1-Acyl-sn-glycerol-3-phosphate acyltransferase epsilon (Agpat5, Q9D1E8); 1-acyl-sn-glycerol-3-phosphate acyltransferase epsilon (Agpat5, Q8CGN6); Phosphatidate cytidylyltransferase 2 (Cds2, Q99L43); Phosphatidate cytidylyltransferase 2 (Cds2, Q6NSU1); CDP-diacylglycerol--glycerol-3-phosphate 3-phosphatidyltransferase, mitochondrial (Pgs1, Q8BHF7); CDP-diacylglycerol--glycerol-3-phosphate 3-phosphatidyltransferase, mitochondrial (Pgs1, Q8R4R7); Phosphatidylglycerophosphatase and protein-tyrosine phosphatase 1 (Ptpmt1, Q66GT5); Phosphatidylglycerophosphatase and protein-tyrosine phosphatase 1 (Ptpmt1, Q9D622); Glycerol-3-phosphate acyltransferase; Cardiolipin synthase

Genes in the diagram:
Gpam, Crls1

Metabolites:
CDP-DG(i-16:0/i-16:0); CDP-DG(i-17:0/i-17:0); Coenzyme A; Cytidine monophosphate; Cytidine triphosphate; Dihydroxyacetone phosphate; Glycerol 3-phosphate; Hydrogen Ion; Isohexadecanoyl-CoA; NAD; NADH; PG(16:0/16:0); Phosphate; Pyrophosphate; Water